727.972 (emmamglass/PATHGENN): Folate biosynthesis
Organism: Haemophilus influenzae
17 reactions and 17 genes.
The model file names no subsystems; reactions are grouped by the subsystem or pathway that their identifiers have in BiGG, VMH, KEGG or MetaCyc, so a group may be only a fragment of its pathway.
Gene identifiers with a prefix, such as hif:HIBPF_10750, appear to be sequence matches in KEGG and can belong to other species.

1. 7-carboxy-7-carbaguanine:ammonia ligase (ADP-forming), EC 6.3.4.20
   2-amino-4-oxo-4,7-dihydro-3H-pyrrolo[2,3-d]pyrimidine-5-carboxylate + ATP + NH3 => 7-Cyano-7-deazaguanine + H2O + ADP + Phosphate + H+  (cytosol)
   Genes: hif:HIBPF_10750

2. Aminodeoxychorismate Synthase, EC 2.6.1.85
   L-Glutamine + Chorismate <=> ADC + L-Glutamate  (cytosol)
   Genes: hih:NF38_08290 or rha:RHA1_ro06665 or hiz:R2866_1230

3. 7,8-dihydrofolate synthetase, EC 6.3.2.12, 6.3.2.17
   ATP + L-Glutamate + Dihydropteroate => ADP + Phosphate + H+ + Dihydrofolate  (cytosol)
   Genes: hif:HIBPF_06450

4. Aminodeoxychorismate Lyase, EC 4.1.3.38
   ADC => Pyruvate + H+ + ABEE  (cytosol)
   Genes: hip:CGSHiEE_06195

5. (2-amino-4-hydroxy-7,8-dihydropteridin-6-yl)methyl-diphosphate:4-aminobenzoate 2-amino-4-hydroxydihydropteridine-6-methenyltransferase, EC 2.5.1.15
   ABEE + 2-Amino-4-hydroxy-6-hydroxymethyl-7-8-dihydropteridinediphosphate => Dihydropteroate + PPi  (cytosol)
   Genes: hin:HI1336 or hiw:NTHI477_00174 or hip:CGSHiEE_04925

6. 2-Amino-4-hydroxy-6-hydroxymethyl-7,8-dihydropteridine:4-, EC 2.5.1.15
   6-hydroxymethyl dihydropterin + ABEE <=> H2O + Dihydropteroate  (cytosol)
   Genes: hin:HI1336 or hiw:NTHI477_00174 or hip:CGSHiEE_04925

7. Gtp 8,9-Hydrolase, EC 3.5.4.16
   H2O + GTP => Formamidopyrimidine nucleoside triphosphate + H+  (cytosol)
   Genes: ruk:A4V00_00365 or hin:HI1447

8. Formamidopyrimidine Nucleoside Triphosphate Amidohydrolase, EC 3.5.4.16
   H2O + Formamidopyrimidine nucleoside triphosphate <=> 2,5-Diaminopyrimidine nucleoside triphosphate + Formate + H+  (cytosol)
   Genes: ruk:A4V00_00365 or hin:HI1447

9. 2,5-Diaminopyrimidine Nucleoside Triphosphate Mutase, EC 3.5.4.16
   2,5-Diaminopyrimidine nucleoside triphosphate <=> 2,5-Diamino-6-(5'-triphosphoryl-3',4'-trihydroxy-2'-oxopentyl)- amino-4-oxopyrimidine  (cytosol)
   Genes: ruk:A4V00_00365 or hin:HI1447

10. 2-Amino-4-Hydroxy-6-(Erythro-1,2,3-Trihydroxypropyl) Dihydropteridine Triphosphate Hydrolase, EC 3.5.4.16
   2,5-Diamino-6-(5'-triphosphoryl-3',4'-trihydroxy-2'-oxopentyl)- amino-4-oxopyrimidine => H2O + 7,8-Dihydroneopterin 3'-triphosphate  (cytosol)
   Genes: ruk:A4V00_00365 or hin:HI1447

11. 2-Amino-4-Hydroxy-6-(Erythro-1,2,3-Trihydroxypropyl) Dihydropteridine Triphosphate Lyase, EC 4.2.3.12
   7,8-Dihydroneopterin 3'-triphosphate <=> Triphosphate + 6-Pyruvoyltetrahydropterin  (cytosol)
   Genes: hip:CGSHiEE_06090

12. 7,8-Dihydroneopterin 3'-Triphosphate Acetaldehyde-Lyase (6-Carboxy-5,6,7,8-Tetrahydropterin And Triphosphate-Forming), EC 4.1.2.50
   H2O + 7,8-Dihydroneopterin 3'-triphosphate <=> 2-amino-4-oxo-3,4,5,6,7,8-hexahydropteridine-6-carboxylate + Acetaldehyde + H+ + Triphosphate  (cytosol)
   Genes: hip:CGSHiEE_06090

13. Dihydroneopterin triphosphate pyrophosphatase, EC 3.6.1.-, 3.6.1.67
   H2O + 7,8-Dihydroneopterin 3'-triphosphate => Dihydroneopterin phosphate + PPi + H+  (cytosol)
   Genes: hiu:HIB_04340

14. 2-Amino-4-Hydroxy-6-(Erythro-1,2,3-Trihydroxypropyl) Dihydropteridine Triphosphate Phosphohydrolase (Alkaline Optimum), EC 3.1.3.1
   3 H2O + 7,8-Dihydroneopterin 3'-triphosphate => 3 Phosphate + 2 H+ + Dihydroneopterin  (cytosol)
   Genes: llm:llmg_1854

15. Dihydroneopterin Aldolase, EC 4.1.2.25
   Dihydroneopterin <=> Glycolaldehyde + 6-hydroxymethyl dihydropterin  (cytosol)
   Genes: hin:HI0265

16. 2-amino-4-hydroxy-6-hydroxymethyldihydropteridine diphosphokinase, EC 2.7.6.3
   ATP + 6-hydroxymethyl dihydropterin <=> AMP + 2 H+ + 2-Amino-4-hydroxy-6-hydroxymethyl-7-8-dihydropteridinediphosphate  (cytosol)
   Genes: hin:HI0064

17. Molybdenum Cofactor Biosynthesis Protein 1, EC 4.1.99.18
   H2O + GTP => 8-amino-2,12,12-trihydroxy-4,4a,5a,6,9,10,11,11a,12,12a-decahydro-[1,3,2]dioxaphosphinino[4',5':5,6]pyrano[3,2-g]pteridine 2-oxide + PPi + H+  (cytosol)
   Genes: hiz:R2866_0780

Genes: hif:HIBPF_10750, hin:HI1336, hiw:NTHI477_00174, hip:CGSHiEE_04925, hin:HI0265, hip:CGSHiEE_06090, hiu:HIB_04340, hin:HI0064, hih:NF38_08290, rha:RHA1_ro06665, hiz:R2866_1230, ruk:A4V00_00365, hin:HI1447, hif:HIBPF_06450, hiz:R2866_0780, llm:llmg_1854, hip:CGSHiEE_06195